One subsystem of allOutput (diCenzo-GC/S_meliloti_pSymA_swapping), a genome-scale metabolic model of an organism or community that the file does not name: 12 reactions and 10 genes.
The model file names no subsystems; reactions are grouped by the subsystem or pathway that their identifiers have in BiGG, VMH, KEGG or MetaCyc, so a group may be only a fragment of its pathway.

1. ATP:pyridoxal 5'-phosphotransferase, EC 2.7.1.35
   ATP + Pyridoxal <-> Pyridoxal phosphate + ADP  (cytosol)
   Genes: smc04084 or (smc04084)

2. D-erythrose 4-phosphate:NAD+ oxidoreductase, EC 1.2.1.72
   NAD + H2O + D-Erythrose4-phosphate -> NADH + 2 H+ + 4-Phosphoerythronate  (cytosol)
   Genes: smc03979 or (smc03979)

3. ATP:pyridoxal 5'-phosphotransferase, EC 2.7.1.-, 2.7.1.35
   ATP + Pyridoxol <-> ADP + Pyridoxine phosphate  (cytosol)
   Genes: smc04084 or (smc04084)

4. Pyridoxine 5-phosphate:oxygen oxidoreductase (deaminating), EC 1.4.3.5
   O2 + Pyridoxine phosphate -> Pyridoxal phosphate + H2O2  (cytosol)
   Genes: smc00069 or (smc00069)

5. ATP:pyridoxal 5'-phosphotransferase, EC 2.7.1.35
   ATP + PM <-> ADP + Pyridoxamine phosphate  (cytosol)
   Genes: smc04084 or (smc04084)

6. Pyridoxamine-5'-phosphate:oxygen oxidoreductase (deaminating), EC 1.4.3.5
   H2O + O2 + Pyridoxamine phosphate -> Pyridoxal phosphate + H2O2 + NH3  (cytosol)
   Genes: smc00069 or (smc00069)

7. O-Phospho-4-hydroxy-L-threonine:2-oxoglutarate aminotransferase, EC 2.6.1.52
   2-Oxoglutarate + 4-(Phosphonooxy)-threonine <-> L-Glutamate + 2-Oxo-3-hydroxy-4-phosphobutanoate  (cytosol)
   Genes: smc00640 or (smc00640)

8. O-Phospho-4-hydroxy-L-threonine phospho-lyase (adding water), EC 4.2.3.1
   H2O + 4-(Phosphonooxy)-threonine -> H+ + Phosphate + 4-Hydroxy-L-threonine  (cytosol)
   Genes: (Annotated_BL225C.CDS.11961 or smc00077) or ((smc00077))

9. NAD-dependent threonine 4-phosphate dehydrogenase, EC 1.1.1.262
   NAD + 4-(Phosphonooxy)-threonine <-> NADH + H+ + 2-Amino-3-oxo-4-phosphonooxybutyrate  (cytosol)
   Genes: (Annotated_BL225C.CDS.13471 or Annotated_BL225C.CDS.13228 or smc00580) or ((smc00580))

10. rxn05116
   H+ + 2-Amino-3-oxo-4-phosphonooxybutyrate -> CO2 + 3-Amino-2-oxopropyl phosphate  (cytosol)
   Genes: none (spontaneous)

11. pyridoxine 5'-phosphate synthase, EC 2.6.99.2
   1-deoxy-D-xylulose5-phosphate + 3-Amino-2-oxopropyl phosphate -> 2 H2O + 2 H+ + Phosphate + Pyridoxine phosphate  (cytosol)
   Genes: smc01407 or (smc01407)

12. rxn05144
   L-Glutamine + Glyceraldehyde3-phosphate + D-Ribulose5-phosphate -> Pyridoxal phosphate + 3 H2O + 2 H+ + Phosphate + L-Glutamate  (cytosol)
   Genes: smc01407 or smc01407

Genes: smc04084, smc00069, smc03979, smc00640, Annotated_BL225C.CDS.11961, smc00077, Annotated_BL225C.CDS.13471, Annotated_BL225C.CDS.13228, smc00580, smc01407

Subsystem: Vitamin B6 metabolism